One subsystem of blankName (QuantitativeBiology/ai-hackathon-humangem), a genome-scale metabolic model of Homo sapiens: 18 reactions.

- NADP+ [cytosol] + NADPH [nucleus] ⇌ NADP+ [nucleus] + NADPH [cytosol]. MAR09725, no gene assigned.
- 11-cis-retinol [cytosol] + 18-hydroxy-all-trans-retinoate [cytosol] + 18-hydroxy-all-trans-retinoate [endoplasmic reticulum] + 4-hydroxyvitamin A1 [cytosol] + 4-hydroxyvitamin A1 [endoplasmic reticulum] + 4-OH-13-cis-retinal [cytosol] + 4-OH-13-cis-retinal [endoplasmic reticulum] + 4-OH-retinal [cytosol] + 4-OH-retinal [endoplasmic reticulum] + 4-oxo-13-cis-retinoate [endoplasmic reticulum] + 4-oxo-9-cis-retinal [cytosol] + 4-oxo-9-cis-retinal [endoplasmic reticulum] + 4-oxo-9-cis-retinoyl-beta-glucuronide [cytosol] + 4-oxo-9-cis-retinoyl-beta-glucuronide [endoplasmic reticulum] + 4-oxo-all-trans-retinoate [cytosol] + 4-oxo-all-trans-retinoate [endoplasmic reticulum] + 4-oxoretinol [cytosol] + 5,8-epoxy-13-cis-retinoate [cytosol] + 9-cis-retinol [cytosol] + N-retinylidene-N-retinylethanolamine [cytosol] → vitamin A derivatives [cytosol]. MAR00023, no gene assigned.
- [protein]-N6-(lipoyl)lysine [cytosol] + biotin [cytosol] + CoA [cytosol] + cobamide-coenzyme [mitochondria] + cytochrome-C [mitochondria] + FADH2 [cytosol] + L-carnitine [cytosol] + NADH [cytosol] + NADPH [cytosol] + riboflavin [cytosol] + tetrahydrobiopterin [cytosol] + THF [cytosol] + ubiquinol [mitochondria] + 0.1 vitamin A derivatives [cytosol] + 0.1 vitamin D derivatives [cytosol] + 0.1 vitamin E derivatives [cytosol] → cofactors and vitamins [cytosol]. MAR00022, no gene assigned.
- alanine [cytosol] + arginine [cytosol] + asparagine [cytosol] + aspartate [cytosol] + cholesterol [cytosol] + cholesterol-ester pool [endoplasmic reticulum] + CL pool [cytosol] + cysteine [cytosol] + DNA [nucleus] + DNA-5-methylcytosine [nucleus] + glutamate [cytosol] + glutamine [cytosol] + glycine [cytosol] + histidine [cytosol] + isoleucine [cytosol] + leucine [cytosol] + lipid droplet [cytosol] + lysine [cytosol] + methionine [cytosol] + phenylalanine [cytosol] + phosphatidate-LD-TAG pool [cytosol] + PI pool [cytosol] + proline [cytosol] + RNA [cytosol] + serine [cytosol] + SM pool [cytosol] + threonine [cytosol] + tryptophan [cytosol] + tyrosine [cytosol] + valine [cytosol] + glycogen [cytosol] + cofactors and vitamins [cytosol] → biomass [cytosol]. MAR00021, no gene assigned. Closed in the default model.
- 0.0031466 1,2-diacylglycerol-LD-TAG pool [cytosol] + 0.0012642 2-lysolecithin pool [cytosol] + 0.11871 alanine [cytosol] + 0.0009274 arginine [cytosol] + 0.012056 asparagine [cytosol] + 0.69277 aspartate [cytosol] + 0.0082708 cholesterol [cytosol] + 0.0065713 cholesterol-ester pool [endoplasmic reticulum] + 0.00057356 CL pool [cytosol] + 0.0012056 cysteine [cytosol] + 0.007581 DNA [nucleus] + 0.16786 glutamate [cytosol] + 0.19104 glutamine [cytosol] + 0.13911 glycine [cytosol] + 0.028749 histidine [cytosol] + 0.0037096 isoleucine [cytosol] + 0.011129 leucine [cytosol] + 0.009274 lysine [cytosol] + 0.0018548 methionine [cytosol] + 0.017171 PC-LD pool [cytosol] + 0.020051 PE-LD pool [cytosol] + 0.0037096 phenylalanine [cytosol] + 0.016414 phosphatidate-LD-TAG pool [cytosol] + 0.0030972 PI pool [cytosol] + 0.017992 proline [cytosol] + 0.005891 PS-LD pool [cytosol] + 0.0308145 RNA [cytosol] + 0.037096 serine [cytosol] + 0.0024143 SM pool [cytosol] + 0.027482 TAG-LD pool [cytosol] + 0.020403 threonine [cytosol] + 0.0009274 tryptophan [cytosol] + 0.0055644 tyrosine [cytosol] + 0.012056 valine [cytosol] + 0.26551 glycogen [cytosol] + 0.001 cofactors and vitamins [cytosol] + 0.0038601 1-acylglycerol-3P pool [cytosol] → biomass [cytosol]. HMR Biomass Renal Cancer Reaction (EC 2.5.1.18), no gene assigned. Closed in the default model.
- 24-oxo-1alpha,23,25-trihydroxyvitamin D3 [cytosol] + 24-oxo-1alpha,23,25-trihydroxyvitamin D3 [mitochondria] + 25-hydroxyvitamin D3-26,23-lactone [cytosol] + 25-hydroxyvitamin D3-26,23-lactone [mitochondria] → vitamin D derivatives [cytosol]. MAR00033, no gene assigned.
- 3-carboxy-alpha-chromanol + gamma-CEHC-glucuronide → vitamin E derivatives in the cytosol. MAR00034, no gene assigned.
- (1aalpha,2beta,3alpha,11calpha)-1a,2,3,11c-tetrahydro-6,11-dimethylbenzo[6,7]phenanthro[3,4-b]oxirene-2,3-diol [cytosol] + (1R)-hydroxy-(2R)-glutathionyl-1,2-dihydronaphthalene [cytosol] + (1S)-hydroxy-(2S)-glutathionyl-1,2-dihydronaphthalene [cytosol] + 1,2-dihydroxy-3,4-epoxy-1,2,3,4-tetrahydronaphthalene [cytosol] + 1,2-naphthoquinone [cytosol] + 1,4-naphthoquinone [cytosol] + 1-naphthylamine [cytosol] + 1-nitro-5,6-dihydroxy-dihydronaphthalene [cytosol] + 1-nitro-5-glutathionyl-6-hydroxy-5,6-dihydronaphthalene [cytosol] + 1-nitro-5-hydroxy-6-glutathionyl-5,6-dihydronaphthalene [cytosol] + 1-nitro-7-glutathionyl-8-hydroxy-7,8-dihydronaphthalene [cytosol] + 1-nitro-7-hydroxy-8-glutathionyl-7,8-dihydronaphthalene [cytosol] + 2,2-dichloro-1,1-ethanediol [cytosol] + 2,3-dihydro-2-S-glutathionyl-3-hydroxy bromobenzene [cytosol] + 2-bromophenol [cytosol] + 3,4-dihydro-3-hydroxy-4-S-glutathionyl bromobenzene [cytosol] + 3-succinoylpyridine [cytosol] + 4-(methylnitrosamino)-1-(1-oxido-3-pyridinyl)-1-butanone [cytosol] + 4-(methylnitrosamino)-1-(3-pyridyl)-1-butanol glucuronide [cytosol] + 4-(methylnitrosamino)-1-(3-pyridyl-N-oxide)-1-butanol [cytosol] + 4,5-dihydro-4-hydroxy-5-S-glutathionyl-benzo[a]pyrene [cytosol] + 4-bromo-3,5-cyclohexadiene-1,2-dione [cytosol] + 6-[2,3-dihydroxy-1-(hydroxymethyl)propyl]-1,2-dihydro-7-hydroxy-9-methoxy-cyclopenta[c][1]benzopyran-3,4-dione [cytosol] + 7,8-dihydro-7-hydroxy-8-S-glutathionyl-benzo[a]pyrene [cytosol] + 7-hydroxymethyl-12-methylbenz[a]anthracene sulfate [cytosol] + 9-hydroxybenzo[a]pyrene-4,5-oxide [cytosol] + aflatoxin B1-endo-8,9-epoxide [cytosol] + aflatoxin B1-exo-8,9-epoxide-GSH [cytosol] + aflatoxin M1-8,9-epoxide [cytosol] + aflatoxin Q1 [cytosol] + benzo[a]pyrene-7,8-dihydrodiol-9,10-oxide [cytosol] + dichloroacetate [cytosol] + gamma-hydroxy-3-pyridinebutanoate [cytosol] + 2 hydrobromic acid [cytosol] + hydrochloride [cytosol] + nitrogen [cytosol] + NNAL-N-glucuronide [cytosol] + N-nitrosomethanamine [cytosol] + S-(1,2-dichlorovinyl)glutathione [cytosol] + S-(2,2-dichloro-1-hydroxy)ethyl glutathione [cytosol] + S-(2-hydroxyethyl)glutathione [cytosol] + trans-5,6-dihydro-5,6-dihydroxy-7,12-dimethylbenz[a]anthracene [cytosol] + trichloroethanol glucuronide [cytosol] → xenobiotics [extracellular]. MAR00035, no gene assigned.
- (11R)-HPETE [cytosol] + (13E)-11alpha-hydroxy-9,15-dioxoprost-13-enoate [cytosol] + (13E)-tetranor-16-carboxy-LTE4 [peroxisome] + (18R)-HEPE [cytosol] + 10,11-dihydro-12R-hydroxy-LTC4 [cytosol] + 10,11-dihydro-12R-hydroxy-LTC4 [mitochondria] + 10,11-dihydro-12R-hydroxy-LTC4 [peroxisome] + 10-HETE [cytosol] + 10-HETE [endoplasmic reticulum] + 10-hydroxy-octadec-(12Z)-enoate-9-beta-D-glucuronide [cytosol] + 10-hydroxy-octadec-(12Z)-enoate-9-beta-D-glucuronide [endoplasmic reticulum] + 11,12,15-THETA [cytosol] + 11,12-DHET [cytosol] + 11,12-dihydroxy-(5E,7E,9E,14Z)-eicosatetraenoate [cytosol] + 11,14,15-THETA [cytosol] + 11,15-cyclo-8,12,14-trihydroxy-(5Z,9E)-eicosadienoic acid [cytosol] + 11beta-hydroxyandrost-4-ene-3,17-dione [cytosol] + 11beta-hydroxyandrost-4-ene-3,17-dione [mitochondria] + 11beta-hydroxyandrost-4-ene-3,17-dione [endoplasmic reticulum] + 11-dehydro-thromboxane B2 [cytosol] + 11-HETE [cytosol] + 11-HpODE [cytosol] + 11-trans-LTE4 [cytosol] + 12(R)-HPETE [cytosol] + 12(S)-HHT [cytosol] + 12,20-diHETE [cytosol] + 12,20-diHETE [endoplasmic reticulum] + 12,20-dioxo-LTB4 [cytosol] + 12-epi-LTB4 [cytosol] + 12-hetre [cytosol] + 12-hydroperoxyeicosatetraenoate-glyceryl-ester [cytosol] + 12-hydroxy-13-O-D-glucuronoside-octadec-(9Z)-enoate [cytosol] + 12-hydroxy-13-O-D-glucuronoside-octadec-(9Z)-enoate [endoplasmic reticulum] + 12-hydroxy-arachidonate [endoplasmic reticulum] + 12-O-D-glucuronoside-13-hydroxyoctadec-(9Z)-enoate [cytosol] + 12-O-D-glucuronoside-13-hydroxyoctadec-(9Z)-enoate [endoplasmic reticulum] + 12-oxo-10,11-dihydro-20-COOH-LTB4 [cytosol] + 12-oxo-10,11-dihydro-20-COOH-LTB4 [endoplasmic reticulum] + 12-oxo-c-LTB3 [endoplasmic reticulum] + 12-oxoETE [cytosol] + 13(S)-HODE [cytosol] + 13,14-dihydro-15-keto-PGD2 [cytosol] + 13,14-dihydro-lipoxin A4 [cytosol] + 13-cis-retinoyl-beta-D-glucuronide [endoplasmic reticulum] + 13-HETE [cytosol] + 14,15-DHET [cytosol] + 14,15-EET [endoplasmic reticulum] + 15(S)-HEPE [cytosol] + 15(S)-HETrE [cytosol] + 15-deoxy-delta-12,14-PGD2 [cytosol] + 15-deoxy-delta-12,14-PGJ2 [cytosol] + 15-deoxy-PGD2 [cytosol] + 15-epi-lipoxin A4 [cytosol] + 15-epi-lipoxin A4 [peroxisome] + 15-epi-lipoxin A4 [endoplasmic reticulum] + 15-epi-lipoxin A5 [cytosol] + 15-epi-lipoxin A5 [peroxisome] + 15-epi-lipoxin A5 [endoplasmic reticulum] + 15-epi-lipoxin B4 [cytosol] + 15-epi-lipoxin B4 [peroxisome] + 15-epi-lipoxin B4 [endoplasmic reticulum] + 15-epi-lipoxin B5 [cytosol] + 15-epi-lipoxin B5 [peroxisome] + 15-epi-lipoxin B5 [endoplasmic reticulum] + 15-keto-prostaglandin F2alpha [cytosol] + 15-oxo-prostaglandin E2-glyceryl ester [cytosol] + 16(R)-HETE [cytosol] + 16,18-oxo-18-CoA-dinor-LTE4 [peroxisome] + 17-HETE [cytosol] + 18-COOH-LTB4 [mitochondria] + 18-COOH-LTE4 [peroxisome] + 18-HETE [cytosol] + 18-hydroxy-arachidonate [endoplasmic reticulum] + 19(S)-HETE [cytosol] + 20-hydroxy-5S-HETE [cytosol] + 20-hydroxy-LTB5 [cytosol] + 20-hydroxy-LTB5 [endoplasmic reticulum] + 20-OH-hepoxilin A3 [cytosol] + 20-OH-hepoxilin A3 [endoplasmic reticulum] + 20-trihydroxy-LTB4 [cytosol] + 3(S),10(R)-OH-octadeca-6-trans-4,12-cis-trienoate [mitochondria] + 3(S),10(R)-OH-octadeca-6-trans-4,12-cis-trienoate [peroxisome] + 5(S),6(S)-epoxy-15(R)-HEPE [nucleus] + 5(S)-HEPE [peroxisome] + 5(S)-HpEPE [nucleus] + 5,12,18R-TriHEPE [cytosol] + 5,12,20-TriHETE [cytosol] + 5,12-dihydroxy-(6E)-LTB5 [cytosol] + 5,15-DiHETE [cytosol] + 5,6-DHET [cytosol] + 5,6-EET [endoplasmic reticulum] + 5,6-epoxy-(8Z)-tetradecenoic acid [cytosol] + 5-oxo-12(R)-hydroxy-eicosa-(8E,10E,14Z)-trienoyl-CoA [cytosol] + 5-oxo-12(R)-hydroxy-eicosa-(8E,10E,14Z)-trienoyl-CoA [endoplasmic reticulum] + 5-oxo-12(S)-hydroxy-eicosa-(8E,10E,14Z)-trienoyl-CoA [cytosol] + 5-oxo-12(S)-hydroxy-eicosa-(8E,10E,14Z)-trienoyl-CoA [endoplasmic reticulum] + 6,7-dihydro-12-epi-LTB4 [cytosol] + 6,7-dihydro-12-epi-LTB4 [mitochondria] + 6,7-dihydro-12-epi-LTB4 [peroxisome] + 6,7-dihydro-LTB4 [cytosol] + 6,7-dihydro-LTB4 [mitochondria] + 6,7-dihydro-LTB4 [peroxisome] + 6,7-dihydro-LTB4 [endoplasmic reticulum] + 6-oxo-prostaglandin E1 [cytosol] + 6-oxo-prostaglandin F1alpha [endoplasmic reticulum] + 6-trans-12-epi-LTB4 [cytosol] + 6-trans-12-epi-LTB4 [mitochondria] + 6-trans-12-epi-LTB4 [peroxisome] + 6-trans-LTB4 [cytosol] + 6-trans-LTB4 [mitochondria] + 6-trans-LTB4 [peroxisome] + 7-HETE [cytosol] + 8(S)-HETE [cytosol] + 8,9-DHET [cytosol] + 8,9-EET [endoplasmic reticulum] + 8,9-epoxy-(5Z)-tetradecenoic acid [cytosol] + 8-HETE [cytosol] + 9-HETE [cytosol] + hepoxilin A3-c [cytosol] + hepoxilin A3-c [peroxisome] + leukotriene D5 [cytosol] + lipoxin A4 [nucleus] + lipoxin A4 [peroxisome] + lipoxin A4 [endoplasmic reticulum] + lipoxin B4 [peroxisome] + lipoxin B4 [endoplasmic reticulum] + malonic-dialdehyde [cytosol] + N-acetyl-LTE4 [cytosol] + N-acetyl-LTE4 [nucleus] + omega-carboxy-trinor-LTB4 [mitochondria] + omega-carboxy-trinor-LTB4 [peroxisome] + prostaglandin E2 [endoplasmic reticulum] + prostaglandin E3 [nucleus] + prostaglandin H1 [endoplasmic reticulum] + prostaglandin J2 [endoplasmic reticulum] + prostaglandin-PGB2-glyceryl ester [cytosol] + prostaglandin-PGE2-1-glyceryl ester [cytosol] + prostaglandin-PGE2-3-glyceryl ester [cytosol] + S-(11-hydroxy-9-deoxy-delta12-PGD2)-glutathione [cytosol] + S-(11-OH-9-deoxy-delta9,12-PGD2)-glutathione [cytosol] + S-(PGA1)-glutathione [cytosol] + S-(PGA2)-glutathione [cytosol] + S-(PGJ2)-glutathione [cytosol] + trioxilin A3 [cytosol] + trioxilin A3 [peroxisome] + trioxilin A3 [endoplasmic reticulum] + trioxilin B3 [cytosol] → arachidonate derivatives [extracellular]. MAR00036, no gene assigned.
- 16alpha-hydroxyestrone [cytosol] + 16alpha-hydroxyestrone [endoplasmic reticulum] + 19-hydroxytestosterone [endoplasmic reticulum] + 21-hydroxyallopregnanolone [cytosol] + 27alpha-hydroxy-7-dehydrocholesterol [cytosol] + 2-hydroxy-17beta-estradiol-1-S-glutathione [cytosol] + 2-hydroxy-17beta-estradiol-1-S-glutathione [mitochondria] + 2-hydroxy-17beta-estradiol-1-S-glutathione [peroxisome] + 2-hydroxy-17beta-estradiol-1-S-glutathione [endoplasmic reticulum] + 2-hydroxy-17beta-estradiol-4-S-glutathione [cytosol] + 2-hydroxy-17beta-estradiol-4-S-glutathione [mitochondria] + 2-hydroxy-17beta-estradiol-4-S-glutathione [peroxisome] + 2-hydroxy-17beta-estradiol-4-S-glutathione [endoplasmic reticulum] + 2-hydroxy-3-methoxy-17beta-estradiol [cytosol] + 2-hydroxy-3-methoxyestrone [cytosol] + 2-hydroxyestradiol-17beta [lysosome] + 2-hydroxyestradiol-17beta [endoplasmic reticulum] + 2-hydroxyestrone-1-S-glutathione [cytosol] + 2-hydroxyestrone-1-S-glutathione [mitochondria] + 2-hydroxyestrone-1-S-glutathione [peroxisome] + 2-hydroxyestrone-1-S-glutathione [endoplasmic reticulum] + 2-hydroxyestrone-4-S-glutathione [cytosol] + 2-hydroxyestrone-4-S-glutathione [mitochondria] + 2-hydroxyestrone-4-S-glutathione [peroxisome] + 2-hydroxyestrone-4-S-glutathione [endoplasmic reticulum] + 2-methoxyestradiol-17beta [cytosol] + 2-methoxyestrone [cytosol] + 2-methoxyestrone [endoplasmic reticulum] + 3alpha,7alpha,12alpha,25-tetrahydroxy-5beta-cholestane-24-one [endoplasmic reticulum] + 3-monoiodo-L-thyronine [endoplasmic reticulum] + 3-O-methyldopa [cytosol] + 4-(2-amino-3-hydroxyphenyl)-4-oxobutanoic acid-O-glucoside [cytosol] + 4-(methylnitrosamino)-1-(1-oxido-3-pyridinyl)-1-butanone [cytosol] + 4,6,7-trihydroxy-1,2,3,4-tetrahydroisoquinoline [cytosol] + 4,6-dihydroxyquinoline [cytosol] + 4,8-dihydroxyquinoline [cytosol] + 4-hydroxy-17beta-estradiol-2-S-glutathione [cytosol] + 4-hydroxy-17beta-estradiol-2-S-glutathione [mitochondria] + 4-hydroxy-17beta-estradiol-2-S-glutathione [peroxisome] + 4-hydroxy-17beta-estradiol-2-S-glutathione [endoplasmic reticulum] + 4-hydroxy-2-nonenal [cytosol] + 4-hydroxyestrone-2-S-glutathione [cytosol] + 4-hydroxyestrone-2-S-glutathione [mitochondria] + 4-hydroxyestrone-2-S-glutathione [peroxisome] + 4-hydroxyestrone-2-S-glutathione [endoplasmic reticulum] + 4-methoxy-17beta-estradiol [cytosol] + 4-methoxyestrone [cytosol] + allopregnanolone [cytosol] + estrone-2,3-semiquinone [endoplasmic reticulum] + estrone-3,4-semiquinone [endoplasmic reticulum] + methaneselenol [cytosol] → steroids [extracellular]. MAR00037, no gene assigned.
- 0.505626 alanine [cytosol] + 0.35926 arginine [cytosol] + 0.279425 asparagine [cytosol] + 0.352607 aspartate [cytosol] + 20.7045 ATP [cytosol] + 0.020401 cholesterol [cytosol] + 0.011658 CL pool [cytosol] + 0.039036 CTP [cytosol] + 0.046571 cysteine [cytosol] + 0.013183 dATP [nucleus] + 0.009442 dCTP [nucleus] + 0.009898 dGTP [nucleus] + 0.013091 dTTP [nucleus] + 0.275194 glucose-6-phosphate [cytosol] + 0.385872 glutamate [cytosol] + 0.325996 glutamine [cytosol] + 0.538891 glycine [cytosol] + 0.036117 GTP [cytosol] + 20.6508 H2O [cytosol] + 0.126406 histidine [cytosol] + 0.286078 isoleucine [cytosol] + 0.545544 leucine [cytosol] + 0.592114 lysine [cytosol] + 0.153018 methionine [cytosol] + 0.154463 PC-LD pool [cytosol] + 0.055374 PE-LD pool [cytosol] + 0.259466 phenylalanine [cytosol] + 0.023315 PI pool [cytosol] + 0.412484 proline [cytosol] + 0.005829 PS-LD pool [cytosol] + 0.392525 serine [cytosol] + 0.017486 SM pool [cytosol] + 0.31269 threonine [cytosol] + 0.013306 tryptophan [cytosol] + 0.159671 tyrosine [cytosol] + 0.053446 UTP [cytosol] + 0.352607 valine [cytosol] + 0.002914 PG-CL pool [cytosol] → 20.6508 ADP [cytosol] + 20.6508 H+ [cytosol] + 20.6508 Pi [cytosol] + biomass [cytosol]. Generic Human Biomass Reaction, no gene assigned. Closed in the default model.
- 0.50563 alanine + 0.35926 arginine + 0.27942 asparagine + 0.35261 aspartate + 20.7045 ATP + 0.020401 cholesterol + 0.011658 CL pool + 0.039036 CTP + 0.046571 cysteine + 0.27519 glucose-6-phosphate + 0.38587 glutamate + 0.326 glutamine + 0.53889 glycine + 0.036117 GTP + 20.6508 H2O + 0.12641 histidine + 0.28608 isoleucine + 0.54554 leucine + 0.59211 lysine + 0.15302 methionine + 0.15446 PC-LD pool + 0.055374 PE-LD pool + 0.25947 phenylalanine + 0.023315 PI pool + 0.41248 proline + 0.005829 PS-LD pool + 0.39253 serine + 0.017486 SM pool + 0.31269 threonine + 0.013306 tryptophan + 0.15967 tyrosine + 0.053446 UTP + 0.35261 valine + 0.002914 PG-CL pool → 20.6508 ADP + 20.6508 H+ + 20.6508 Pi + biomass in the cytosol. Biomass maintenance reaction without replication precursors, no gene assigned. Closed in the default model.
- 20.7045 ATP + 0.020401 cholesterol + 0.011658 CL pool + 0.27519 glucose-6-phosphate + 20.6508 H2O + 0.15446 PC-LD pool + 0.055374 PE-LD pool + 0.023315 PI pool + 0.005829 PS-LD pool + 0.017486 SM pool + 0.002914 PG-CL pool → 20.6508 ADP + 20.6508 H+ + 20.6508 Pi + biomass in the cytosol. Biomass maintenance reaction without replication, transcription, and translation precursors, no gene assigned. Closed in the default model.
- 0.0721 glycyl-tRNA(gly) + 0.0801 L-alanyl-tRNA(ala) + 0.0512 L-arginyl-tRNA(arg) + 0.0375 L-asparaginyl-tRNA(asn) + 0.0556 L-aspartyl-tRNA(asp) + 0.0183 L-cysteinyl-tRNA(cys) + 0.0428 L-glutaminyl-tRNA(gln) + 0.0783 L-glutamyl-tRNA(glu) + 0.0228 L-histidyl-tRNA(his) + 0.0442 L-isoleucyl-tRNA(ile) + 0.0911 L-leucyl-tRNA(leu) + 0.0719 L-lysyl-tRNA(lys) + 0.0222 L-methionyl-tRNA(met) + 0.0368 L-phenylalanyl-tRNA(phe) + 0.051 L-prolyl-tRNA(pro) + 0.0661 L-seryl-tRNA(ser) + 0.0535 L-threonyl-tRNA(thr) + 0.0098 L-tryptophanyl-tRNA(trp) + 0.0281 L-tyrosyl-tRNA(tyr) + 0.0667 L-valyl-tRNA(val) → 0.0801 tRNA(ala) + 0.0512 tRNA(arg) + 0.0375 tRNA(asn) + 0.0556 tRNA(asp) + 0.0183 tRNA(cys) + 0.0428 tRNA(gln) + 0.0783 tRNA(glu) + 0.0721 tRNA(gly) + 0.0228 tRNA(his) + 0.0442 tRNA(ile) + 0.0911 tRNA(leu) + 0.0719 tRNA(lys) + 0.0222 tRNA(met) + 0.0368 tRNA(phe) + 0.051 tRNA(pro) + 0.0661 tRNA(ser) + 0.0535 tRNA(thr) + 0.0098 tRNA(trp) + 0.0281 tRNA(tyr) + 0.0667 tRNA(val) + protein pool biomass in the cytosol. Protein pool for biomass reaction, no gene assigned.
- 45 ATP [cytosol] + 0.0267 DNA [nucleus] + 45 H2O [cytosol] + 0.1124 RNA [cytosol] + 0.4062 glycogen [cytosol] + 5.3375 protein pool biomass [cytosol] + 0.2212 lipid pool biomass [cytosol] + 0.4835 metabolite pool biomass [cytosol] → 45 ADP [cytosol] + 45 H+ [cytosol] + 45 Pi [cytosol] + biomass [cytosol]. Generic human cell biomass reaction, no gene assigned.
- 0.1155 cholesterol + 0.0115 cholesterol-ester pool + 0.0205 CL pool + 0.5029 PC-LD pool + 0.1905 PE-LD pool + 0.0692 PI pool + 0.019 PS-LD pool + 0.0613 SM pool + 0.0096 PG-CL pool → lipid pool biomass in the cytosol. Lipid pool for biomass reaction, no gene assigned.
- 0.0043 (S)-dihydroorotate + 0.0014 2,3-bisphospho-D-glycerate + 0.0022 3-phospho-D-glycerate + 0.0025 3-phosphoserine + 0.0002 acetyl-CoA + 0.0033 ADP + 0.0046 AKG + 0.0404 alanine + 0.0002 AMP + 0.0015 arginine + 0.0012 asparagine + 0.0865 aspartate + 0.0271 ATP + 0.0034 citrate + 0.0234 CoA + 0.0052 CTP + 0.0005 cysteine + 0.0001 dAMP + 0.0002 dCMP + 0.0094 DHAP + 0.0088 fructose-1,6-bisphosphate + 0.0006 fructose-6-phosphate + 0.0028 fumarate + 0.0008 D-glyceraldehyde 3-phosphate + 0.0002 GDP + 0.0039 glucose-6-phosphate + 0.3694 glutamate + 0.0998 glutamine + 0.0215 glycine + 0.0001 GMP + 0.0179 GSH + 0.0001 GSSG + 0.0039 GTP + 0.0024 histidine + 0.0002 isocitrate + 0.0102 isoleucine + 0.0102 leucine + 0.0029 lysine + 0.0081 malate + 0.0037 methionine + 0.0029 NAD+ + 0.0004 NADH + 0.0002 NADP+ + 0.0004 NADPH + 0.0049 phenylalanine + 0.0102 phenylpyruvate + 0.0071 proline + 0.034 pyruvate + 0.0002 ribose-5-phosphate + 0.0282 serine + 0.0388 threonine + 0.001 tryptophan + 0.0054 tyrosine + 0.0008 UDP + 0.0088 UDP-glucose + 0.0006 UDP-glucuronate + 0.052 UDP-N-acetylglucosamine + 0.0102 UTP + 0.0088 valine → metabolite pool biomass in the cytosol. Small metabolite pool for biomass reaction, no gene assigned.
- 0.0345 11-cis-retinol [cytosol] + 0.0172 18-hydroxy-all-trans-retinoate [cytosol] + 0.0172 18-hydroxy-all-trans-retinoate [endoplasmic reticulum] + 0.0172 24-oxo-1alpha,23,25-trihydroxyvitamin D3 [cytosol] + 0.0172 24-oxo-1alpha,23,25-trihydroxyvitamin D3 [mitochondria] + 0.0172 25-hydroxyvitamin D3-26,23-lactone [cytosol] + 0.0172 25-hydroxyvitamin D3-26,23-lactone [mitochondria] + 0.0345 3-carboxy-alpha-chromanol [cytosol] + 0.0172 4-hydroxyvitamin A1 [cytosol] + 0.0172 4-hydroxyvitamin A1 [endoplasmic reticulum] + 0.0172 4-OH-13-cis-retinal [cytosol] + 0.0172 4-OH-13-cis-retinal [endoplasmic reticulum] + 0.0172 4-OH-retinal [cytosol] + 0.0172 4-OH-retinal [endoplasmic reticulum] + 0.0345 4-oxo-13-cis-retinoate [endoplasmic reticulum] + 0.0172 4-oxo-9-cis-retinal [cytosol] + 0.0172 4-oxo-9-cis-retinal [endoplasmic reticulum] + 0.0172 4-oxo-9-cis-retinoyl-beta-glucuronide [cytosol] + 0.0172 4-oxo-9-cis-retinoyl-beta-glucuronide [endoplasmic reticulum] + 0.0172 4-oxo-all-trans-retinoate [cytosol] + 0.0172 4-oxo-all-trans-retinoate [endoplasmic reticulum] + 0.0345 4-oxoretinol [cytosol] + 0.0345 5,8-epoxy-13-cis-retinoate [cytosol] + 0.0345 9-cis-retinol [cytosol] + 0.0345 biotin [cytosol] + 0.0345 cobamide-coenzyme [mitochondria] + 0.0345 FADH2 [cytosol] + 0.0345 gamma-CEHC-glucuronide [cytosol] + 0.0345 heme [mitochondria] + 0.0345 L-carnitine [cytosol] + 0.0345 lipoic acid [cytosol] + 0.0345 N-retinylidene-N-retinylethanolamine [cytosol] + 0.0345 pyridoxal-phosphate [cytosol] + 0.0345 riboflavin [cytosol] + 0.0345 tetrahydrobiopterin [cytosol] + 0.0345 THF [cytosol] + 0.0345 thiamin-PP [cytosol] + 0.0345 ubiquinol [mitochondria] → cofactor pool biomass [cytosol]. Cofactors and vitamins pool for biomass reaction, no gene assigned.

Subsystem: Artificial reactions